metaCycRxns (SysBioChalmers/RAVEN): hypotaurine degradation
Organism: an organism or community that the file does not name
3 reactions.

- Hypotaurine + Pyruvate ⇌ 2-sulfinoacetaldehyde + L-Alanine. RXN-14907 (EC 2.6.1.77), no gene assigned. PMID 23603744.
- 2-sulfinoacetaldehyde + H2O → Acetaldehyde + H+ + Sulfite. RXN-14908, no gene assigned. PMID 23603744.
- Acetaldehyde + NAD + H2O → Acetate + NADH + 2 H+. Acetaldehyde:NAD+ oxidoreductase (EC 1.2.1.3), no gene assigned.